Transport, Outer Membrane Porin in an organism or community that the file does not name
Subsystem of Mergem of Model Exported from COBRA Toolbox translated to bigg (mergem v1.1.0) (felipeg210303/GEMcompare), a genome-scale metabolic model of an organism or community that the file does not name. It holds 6 reactions.
The model file names no subsystems; reactions are grouped by the subsystem or pathway that their identifiers have in BiGG, VMH, KEGG or MetaCyc, so a group may be only a fragment of its pathway.

Boundary reactions, cytoplasm, leaves the system: cellobiose.

Boundary reactions, extracellular space, leaves the system: Citrate; Glycine_betaine; Sucrose; L_Threonine.

Boundary reactions, extracellular space, both ways: Fe3.